Delftia acidovorans SPH-1 (cgj-tang/MAMBO_MCMC_run): Vitamin B12 metabolism
Organism: Delftia acidovorans
6 reactions and 5 genes.
The model file names no subsystems; reactions are grouped by the subsystem or pathway that their identifiers have in BiGG, VMH, KEGG or MetaCyc, so a group may be only a fragment of its pathway.

1. Adenosyl cobinamide kinase (GTP), EC 2.7.1.156
   Adenosyl cobinamide + GTP => Adenosyl cobinamide phosphate + GDP + H+  (cytosol)
   Genes: g.1274.peg.2972

2. Precorrin-5 C1-methyltransferase, step 1
   cobalt-precorrin 5 + H2O => acetaldehyde + Cobalt-precorrin-5b + H+  (cytosol)
   Genes: g.1274.peg.1460

3. Cobalamin biosynthesis protein CobG, EC 1.14.13.83
   H+ + 0.5 O2 + Precorrin 3 A <=> Precorrin 3B  (cytosol)
   Genes: g.1274.peg.5393

4. threonine-phosphate decarboxylase, EC 4.1.1.81
   H+ + L-Threonine O-3-phosphate => D-1-Aminopropan-2-ol O-phosphate + CO2  (cytosol)
   Genes: g.1274.peg.2058

5. S adenosyl L methionine uroporphyrinogen III C methyltransferase
   S-Adenosyl-L-methionine + Uroporphyrinogen III <=> S-Adenosyl-L-homocysteine + H+ + Precorrin 1  (cytosol)
   Genes: g.1274.peg.1979

6. S adenosyl L methionine precorrin 1 C methyltransferase
   S-Adenosyl-L-methionine + Precorrin 1 <=> S-Adenosyl-L-homocysteine + dihydrosirohydrochlorin  (cytosol)
   Genes: g.1274.peg.1979